Lactobacillus plantarum strain P67 (Tjmoutinho/Lactobacillus): Glyoxylate and dicarboxylate metabolism
Organism: Lactiplantibacillus plantarum
7 reactions and 7 genes.
The model file names no subsystems; reactions are grouped by the subsystem or pathway that their identifiers have in BiGG, VMH, KEGG or MetaCyc, so a group may be only a fragment of its pathway.

1. (R)-Glycerate:NAD+ oxidoreductase (rxn01280_c), EC 1.1.1.60
   NAD + Glycerate ⇌ NADH + H+ + Tartronate semialdehyde  (cytosol)
   Genes: 1590_._332_._peg_._2085 or 1590_._332_._peg_._2085

2. (R)-Glycerate:NADP+ oxidoreductase (rxn01281_c), EC 1.1.1.60
   NADP + Glycerate ⇌ NADPH + H+ + Tartronate semialdehyde  (cytosol)
   Genes: 1590_._332_._peg_._2085 or 1590_._332_._peg_._2085

3. (R,R)-tartrate hydro-lyase (oxaloacetate-forming) (rxn00245_c), EC 4.2.1.32
   Tartrate → H2O + Oxaloacetate  (cytosol)
   Genes: 1590_._332_._peg_._2670 or 1590_._332_._peg_._2671

4. Glycolate:NADP+ oxidoreductase (rxn00324_c), EC 1.1.1.26, 1.1.1.79
   NADP + Glycolate ⇌ NADPH + Glyoxalate + H+  (cytosol)
   Genes: 1590_._332_._peg_._1018 and 1590_._332_._peg_._1018

5. Glycolate:NAD+ oxidoreductase (rxn00512_c), EC 1.1.1.26, 1.1.1.29, 1.1.99.14
   NAD + Glycolate ⇌ NADH + Glyoxalate + H+  (cytosol)
   Genes: (1590_._332_._peg_._1018 and 1590_._332_._peg_._1018) or 1590_._332_._peg_._1018

6. glycine synthase (rxn00908_c), EC 1.4.4.2, 1.8.1.4, 2.1.2.10
   NAD + Glycine + Tetrahydrofolate ⇌ NADH + CO2 + NH3 + 5-10-Methylenetetrahydrofolate  (cytosol)
   Genes: 1590_._332_._peg_._1823

7. hydroxypyruvate carboxy-lyase (glycolaldehyde-forming) (rxn01014_c), EC 4.1.1.40
   H+ + Hydroxypyruvate ⇌ CO2 + Glycolaldehyde  (cytosol)
   Genes: 1590_._332_._peg_._1228 or 1590_._332_._peg_._2327